D-Glutamine and D-glutamate metabolism in Apilactobacillus kunkeei
Subsystem of Lactobacillus kunkeei strain LAko (Tjmoutinho/Lactobacillus), a genome-scale metabolic model of Apilactobacillus kunkeei. It holds 3 reactions and 3 genes.
The model file names no subsystems; reactions are grouped by the subsystem or pathway that their identifiers have in BiGG, VMH, KEGG or MetaCyc, so a group may be only a fragment of its pathway.

1. glutamate racemase (rxn00193_c), EC 5.1.1.3
   L-Glutamate <-> D-Glutamate  (cytosol)
   Genes: 148814_._8_._peg_._559 or 148814_._8_._peg_._1100

2. UDP-N-acetylmuramoyl-L-alanine:D-glutamate ligase(ADP-forming) (rxn02008_c), EC 6.3.2.9
   ATP + D-Glutamate + UDP-N-acetylmuramoyl-L-alanine -> ADP + Phosphate + H+ + UDP-N-acetylmuramoyl-L-alanyl-D-glutamate  (cytosol)
   Genes: 148814_._8_._peg_._904

3. UDP-N-acetylmuramate:L-alanine ligase (ADP-forming) (rxn02286_c), EC 6.3.2.8
   ATP + L-Alanine + UDP-MurNAc -> ADP + Phosphate + H+ + UDP-N-acetylmuramoyl-L-alanine  (cytosol)